SRR9220187.asm1 (Gibbons-Lab/2021_microbiome_course_data): Arginine and proline metabolism
Organism: an organism or community that the file does not name
33 reactions and 21 genes.
The model file names no subsystems; reactions are grouped by the subsystem or pathway that their identifiers have in BiGG, VMH, KEGG or MetaCyc, so a group may be only a fragment of its pathway.

reaction | equation | compartment | EC | gene rule | PMID
Aminobutyraldehyde dehydrogenase | 4-Aminobutanal + H2O + NAD+ -> 4-Aminobutanoate + 2 H+ + NADH | cytosol | 1.2.1.-, 1.2.1.19, 1.2.1.3 | k141_157_20 | -
Acetylornithine deacetylase | N2-Acetyl-L-ornithine + H2O -> Acetate + Ornithine | cytosol | 3.5.1.14, 3.5.1.16 | k141_12_21 or k141_25_10 | -
Ornithine carbamoyltransferase | Carbamoyl phosphate + Ornithine <-> L-Citrulline + H+ + Phosphate | cytosol | 2.1.3.3 | k141_23_78 or k141_95_11 | -
Argininosuccinate synthase | L-Aspartate + ATP + L-Citrulline -> AMP + N(omega)-(L-Arginino)succinate + H+ + Diphosphate | cytosol | 6.3.4.5 | k141_51_3 or k141_51_4 | -
Argininosuccinate lyase | N(omega)-(L-Arginino)succinate <-> L-Arginine + Fumarate | cytosol | 4.3.2.1 | k141_51_4 | -
L Arginine pyruvate transaminase | L-Arginine + Pyruvate <-> 2-Oxoarginine + L-Alanine | cytosol | 2.6.1.84 | k141_3_29 | -
Ornithine carbamoyltransferase  catabolic | L-Citrulline + H+ + Phosphate -> Carbamoyl phosphate + Ornithine | cytosol | - | k141_23_78 | -
Ornithine Decarboxylase | H+ + Ornithine -> CO2 + Putrescine | cytosol | 4.1.1.17 | k141_77_7 | -
Spermidine synthase | S-Adenosylmethioninamine + Putrescine -> 5-Methylthioadenosine + H+ + Spermidine | cytosol | 2.5.1.16 | - | -
Methylthioadenosine nucleosidase | 5-Methylthioadenosine + H2O -> 5-Methylthio-D-ribose + Adenine | cytosol | 3.2.2.16, 3.2.2.9 | k141_135_2 | -
5-methylthioribose kinase | 5-Methylthio-D-ribose + ATP -> 5-Methylthio-5-deoxy-D-ribose 1-phosphate + ADP + H+ | cytosol | 2.7.1.100 | - | -
5-methylthioribose-1-phosphate isomerase | 5-Methylthio-5-deoxy-D-ribose 1-phosphate <-> 5-Methylthio-5-deoxy-D-ribulose 1-phosphate | cytosol | 5.3.1.23 | - | -
5-Methylthio-5-deoxy-D-ribulose 1-phosphate dehydratase | 5-Methylthio-5-deoxy-D-ribulose 1-phosphate -> 2,3-diketo-5-methylthio-1-phosphopentane + H2O | cytosol | 4.2.1.109 | - | -
Ornithine cyclodeaminase | Ornithine <-> Ammonium + L-Proline | cytosol | 4.3.1.12 | - | -
Acetylornithine transaminase | N2-Acetyl-L-ornithine + 2-Oxoglutarate <-> N-Acetyl-L-glutamate 5-semialdehyde + L-Glutamate | cytosol | 2.6.1.11 | - | -
N-acetylornithine deacetylase | N-Acetyl-L-glutamate 5-semialdehyde + H2O -> Acetate + L-Glutamate 5-semialdehyde | cytosol | - | k141_12_21 | -
L-glutamate 5-semialdehyde dehydratase (spontaneous) | L-Glutamate 5-semialdehyde -> 1-Pyrroline-5-carboxylate + H2O + H+ | cytosol | - | none (spontaneous) | -
Pyrroline-5-carboxylate reductase | 1-Pyrroline-5-carboxylate + 2 H+ + NADPH -> NADP+ + L-Proline | cytosol | 1.5.1.2 | k141_34_13 | -
Pyrroline-5-carboxylate reductase(nadh) | 1-Pyrroline-5-carboxylate + 2 H+ + NADH -> NAD+ + L-Proline | cytosol | 1.5.1.2, 1.5.99.8 | k141_34_13 | -
N-acetylglutamate synthase | Acetyl-CoA + L-Glutamate -> N-Acetyl-L-glutamate + CoA + H+ | cytosol | 2.3.1.1 | k141_137_8 | -
Glutamate 5-kinase | ATP + L-Glutamate -> ADP + L-Glutamate 5-phosphate | cytosol | 2.7.2.11 | k141_104_10 or k141_104_11 | -
Glutamate-5-semialdehyde dehydrogenase | L-Glutamate 5-phosphate + H+ + NADPH -> L-Glutamate 5-semialdehyde + NADP+ + Phosphate | cytosol | 1.2.1.41 | k141_104_11 | -
Glutamate 5 semialdehyde dehydrogenase | L-Glutamate 5-phosphate + H+ + NADH -> L-Glutamate 5-semialdehyde + NAD+ + Phosphate | cytosol | 1.2.1.41 | k141_104_11 | -
Adenosylmethionine decarboxylase | S-Adenosyl-L-methionine + H+ -> S-Adenosylmethioninamine + CO2 | cytosol | 4.1.1.50 | - | -
Carbamoyl-phosphate synthase (glutamine-hydrolysing) | 2 ATP + L-Glutamine + H2O + Bicarbonate -> 2 ADP + Carbamoyl phosphate + L-Glutamate + 2 H+ + Phosphate | cytosol | 6.3.5.5 | k141_95_10 or k141_95_11 or k141_95_8 or k141_95_9 or (k141_95_8 and k141_95_9) | -
L hydroxyproline reductase  NAD | L 1 Pyrroline 3 hydroxy 5 carboxylate + 2 H+ + NADH -> Trans 4 Hydroxy L proline + NAD+ | cytosol | 1.5.1.12, 1.5.1.2 | k141_34_13 | -
L hydroxyproline reductase  NADP | L 1 Pyrroline 3 hydroxy 5 carboxylate + 2 H+ + NADPH <-> Trans 4 Hydroxy L proline + NADP+ | cytosol | 1.5.1.12, 1.5.1.2 | k141_34_13 | -
PY5CCR | L 1 Pyrroline 3 hydroxy 5 carboxylate + NADH + 2 H+ -> Trans 4 Hydroxy L proline + NAD+ | cytosol | - | k141_34_13 | -
PY5CCR2 | L 1 Pyrroline 3 hydroxy 5 carboxylate + NADPH + 2 H+ -> Trans 4 Hydroxy L proline + NADP+ | cytosol | - | k141_34_13 | -
PY5CDHE | L 1 Pyrroline 3 hydroxy 5 carboxylate + 2 H2O + NADP+ -> L erythro 4 Hydroxyglutamate + H+ + NADPH | cytosol | - | - | -
L erythro 4 Hydroxyglutamate2 oxoglutarate aminotransferase | 2-Oxoglutarate + L erythro 4 Hydroxyglutamate -> 4 Hydroxy 2 oxoglutarate + L-Glutamate | cytosol | 2.6.1.23 | k141_140_12 or k141_3_29 or k141_77_15 | -
Succinate-semialdehyde dehydrogenase (NAD) | H2O + NAD+ + Succinic semialdehyde -> 2 H+ + NADH + Succinate | cytosol | 1.2.1.16, 1.2.1.24 | k141_102_11 or k141_157_20 or k141_4_49 | -
Succinate-semialdehyde dehydrogenase (NADP) | H2O + NADP+ + Succinic semialdehyde -> 2 H+ + NADPH + Succinate | cytosol | 1.2.1.16, 1.2.1.79 | k141_102_11 or k141_157_20 | -

Genes: k141_157_20, k141_137_8, k141_12_21, k141_25_10, k141_51_4, k141_51_3, k141_3_29, k141_95_10, k141_95_11, k141_95_8, k141_95_9, k141_140_12, k141_77_15, k141_104_11, k141_104_10, k141_34_13, k141_135_2, k141_23_78, k141_77_7, k141_102_11, k141_4_49